630129.0 (lanl/friendlyNets): Glyoxylate and dicarboxylate metabolism
Organism: Bifidobacterium catenulatum subsp. kashiwanohense
3 reactions and 1 gene.
The model file names no subsystems; reactions are grouped by the subsystem or pathway that their identifiers have in BiGG, VMH, KEGG or MetaCyc, so a group may be only a fragment of its pathway.

1. 2-Phosphoglycolate phosphohydrolase (rxn00980_c0), EC 3.1.3.18
   2-Phosphoglycolate + H2O => Glycolate + Phosphate  (cytosol)
   Genes: WP_033501090.1

2. Glycolate:oxygen 2-oxidoreductase (rxn00333_c0), EC 1.1.3.15
   O2 + Glycolate => H2O2 + Glyoxalate  (cytosol)

3. isocitrate glyoxylate-lyase (succinate-forming) (rxn00336_c0), EC 4.1.3.1
   Succinate + Glyoxalate => Isocitrate  (cytosol)